AGORA2 Lachnoclostridium nov ERR1204033: genome-scale metabolic model of Lachnoclostridium nov ERR1204033 (version 2.01)
AGORA2 reconstructs the metabolism of human-associated microbes: drafts from KBase/ModelSEED refined with the DEMETER pipeline (Heinken et al. 2023, PMID 36658342).

The model has 1105 reactions, 1042 metabolites and 877 genes. Metabolites by compartment: cytoplasm 921, extracellular 121.
Reactions are grouped by the subsystem they have in other AGORA2 strains.

Subsystems (reactions, genes):
- Glycerophospholipid metabolism: 172, 25
- Transport, extracellular: 134, 130
- Exchange/demand reaction: 131, 118
- Fatty acid synthesis: 89, 20
- Cell wall biosynthesis: 54, 26
- Nucleotide interconversion: 41, 35
- Glycolysis/gluconeogenesis: 26, 52
- Pentose phosphate pathway: 25, 61
- Vitamin B12 metabolism: 22, 12
- Valine, leucine, and isoleucine metabolism: 21, 16
- Folate metabolism: 20, 15
- Pyruvate metabolism: 18, 46
- Peptide metabolism: 18, 5
- Glycine, serine, alanine, and threonine metabolism: 17, 32
- NAD metabolism: 17, 12
- Arginine and proline metabolism: 16, 42
- Purine catabolism: 14, 14
- Ubiquinone and other terpenoid-quinone biosynthesis: 14, 3
- Terpenoid backbone biosynthesis: 14, 10
- Aminosugar metabolism: 13, 13
- Methionine and cysteine metabolism: 12, 16
- Pyrimidine synthesis: 12, 21
- Vitamin B6 metabolism: 11, 7
- Purine synthesis: 11, 10
- Histidine metabolism: 11, 12
- Phenylalanine metabolism: 10, 14
- Thiamine metabolism: 9, 17
- Pyrimidine catabolism: 9, 10
- Butanoate metabolism: 8, 12
- CoA synthesis: 8, 7
- Glyoxylate and dicarboxylate metabolism: 8, 13
- Citric acid cycle: 8, 6
- Alanine and aspartate metabolism: 7, 9
- Glutamate metabolism: 7, 11
- Starch and sucrose metabolism: 7, 7
- Respiration: 7, 8
- Lysine metabolism: 6, 7
- Galactose metabolism: 6, 9
- Urea cycle: 5, 6
- Propanoate metabolism: 4, 11
- Nucleotide salvage pathway: 4, 3
- Pentose and glucuronate interconversions: 4, 6
- Heme synthesis: 4, 4
- Cholesterol metabolism: 4, 4
- Fructose and mannose metabolism: 4, 11
- Unassigned: 4, 4
- Beta-alanine metabolism: 3, 1
- Vitamin B2 metabolism: 3, 5
- Tyrosine metabolism: 3, 6
- ROS detoxification: 3, 5
- Fatty acid oxidation: 2, 3
- Glutathione metabolism: 2, 5
- Biotin metabolism: 2, 6
- Nucleotide sugar metabolism: 2, 2
- Methane metabolism: 1, 1
- Phosphonate and phosphinate metabolism: 1, 1
- Ascorbate and aldarate metabolism: 1, 1
- Benzoate degradation: 1, 2
- tRNA Charging: 1, 1
- Tetrahydrobiopterin metabolism: 1, 1
- Tryptophan metabolism: 1, 1
- Biosynthesis of siderophore group nonribosomal peptides: 1, 1
- Inositol phosphate metabolism: 1, 3
- Squalene and cholesterol synthesis: 1, 1
- Aminophosphonate metabolism: 1, 1
- Oxidative phosphorylation: 1, 1
- Plant polysaccharide degradation: 1, 2
- Lipoate metabolism: 1, 2
- Selenoamino acid metabolism: 1, 1
- Naphthalene degradation: 1, 1
- Lipopolysaccharide biosynthesis: 1, 2
- Sulfur metabolism: 1, 4
- Reactions with no subsystem: 1, 0